Inorganic Ion Transport and Metabolism in Tropheryma whipplei str. Twist
Subsystem of KBase model GCF_000007485.1, a genome-scale metabolic model of Tropheryma whipplei str. Twist. It holds 3 reactions and 4 genes.
The model file names no subsystems; reactions are grouped by the subsystem or pathway that their identifiers have in BiGG, VMH, KEGG or MetaCyc, so a group may be only a fragment of its pathway.

1. phosphate-transporting ATPase, EC 3.6.3.27, 3.A.1.7.-, 7.3.2.1
   H2O [cytosol] + ATP [cytosol] + Phosphate [extracellular space] <-> ADP [cytosol] + 2 Phosphate [cytosol] + H+ [cytosol]
   Genes: TWT_RS02055 and TWT_RS02065 and TWT_RS02060 and TWT_RS02070

2. ATP phosphohydrolase (ferric-ion-transporting), EC 3.6.3.30, 7.2.2.e
   H2O [cytosol] + ATP [cytosol] + fe3 [extracellular space] -> ADP [cytosol] + Phosphate [cytosol] + H+ [cytosol] + fe3 [cytosol]

3. Hydrogen sulfide oxidation
   Sulfate + H+ -> 2 O2 + H2S  (cytosol)

Genes: TWT_RS02055, TWT_RS02065, TWT_RS02060, TWT_RS02070